AGORA2 Clostridium bolteae 90B8: Purine catabolism
Organism: Clostridium bolteae 90B8
18 reactions and 63 genes.

- 5-amino-1-(5-phospho-D-ribosyl)imidazole-4-carboxylate + proton -> 5-amino-1-(5-phospho-D-ribosyl)imidazole + Carbon dioxide in the cytosol. 5aizc decarboxylase (EC 4.1.1.21), encoded by (unknown gene and HMPREF1097_RS20865) or HMPREF1097_RS20865.
- 5-Hydroxyisourate + Water <-> 5-Hydroxy-2-oxo-4-ureido-2,5-dihydro-1H-imidazole-5-carboxylate + proton in the cytosol. 5-Hydroxyisourate amidohydrolase, encoded by HMPREF1097_RS22620.
- Adenosine + Water -> Adenine + D-ribose in the cytosol. adenosine hydrolase (EC 3.2.2.8), encoded by (HMPREF1097_RS14105 or HMPREF1097_RS21570 or HMPREF1097_RS20220 or HMPREF1097_RS21665 or HMPREF1097_RS03900) or HMPREF1097_RS01530.
- 2-deoxyadenosine + hydrogenphosphate <-> 2-Deoxy-D-ribose 1-phosphate + Adenine in the cytosol. Purine-Nucleoside Phosphorylase (Deoxyadenosine) (EC 2.4.2.1), encoded by (HMPREF1097_RS21575 or HMPREF1097_RS22430 or HMPREF1097_RS24525 or HMPREF1097_RS27300) or (WP_002572846.1 or WP_002573164.1 or WP_002568933.1).
- Deoxyguanosine + hydrogenphosphate <-> 2-Deoxy-D-ribose 1-phosphate + Guanine in the cytosol. Purine-Nucleoside Phosphorylase (Deoxyguanosine) (EC 2.4.2.1, 2.4.2.4), encoded by (HMPREF1097_RS21575 or HMPREF1097_RS22430 or HMPREF1097_RS27300 or HMPREF1097_RS24525) or (WP_002573164.1 or WP_002568933.1 or WP_002572846.1).
- Deoxyinosine + hydrogenphosphate <-> 2-Deoxy-D-ribose 1-phosphate + Hypoxanthine in the cytosol. Purine-Nucleoside Phosphorylase (Deoxyinosine) (EC 2.4.2.1, 2.4.2.4), encoded by (HMPREF1097_RS22430 or HMPREF1097_RS21575 or HMPREF1097_RS24525 or HMPREF1097_RS27300) or (WP_002572846.1 or WP_002573164.1 or WP_002568933.1).
- Inosine + hydrogenphosphate <-> Hypoxanthine + alpha-D-Ribose 1-phosphate in the cytosol. Purine-Nucleoside Phosphorylase (Inosine) (EC 2.4.2.1, 2.4.2.15), encoded by (HMPREF1097_RS22430 or HMPREF1097_RS21575 or HMPREF1097_RS27300 or HMPREF1097_RS24525) or (WP_002568933.1 or WP_002573164.1 or WP_002572846.1).
- Nebularine + hydrogenphosphate <-> Purine + alpha-D-Ribose 1-phosphate in the cytosol. Purine nucleoside:orthophosphate ribosyltransferase, encoded by WP_002572846.1 or WP_002568933.1 or WP_002573164.1.
- Guanosine + hydrogenphosphate <-> Guanine + alpha-D-Ribose 1-phosphate in the cytosol. Purine-Nucleoside Phosphorylase (Guanosine) (EC 2.4.2.1, 2.4.2.15), encoded by (HMPREF1097_RS24525 or HMPREF1097_RS27300 or HMPREF1097_RS21575 or HMPREF1097_RS22430) or (WP_002572846.1 or WP_002573164.1 or WP_002568933.1).
- Guanine + Water + proton -> Ammonium + Xanthine in the cytosol. Guanine Deaminase (EC 3.5.4.3), encoded by HMPREF1097_RS17775 or HMPREF1097_RS15800 or HMPREF1097_RS08615 or HMPREF1097_RS14490.
- 5-Phospho-alpha-D-ribose 1-diphosphate + Xanthine -> Diphosphate + Xanthosine 5-phosphate in the cytosol. xanthine phosphoribosyltransferase (EC 2.4.2.22, 2.4.2.8), encoded by HMPREF1097_RS07935 or (WP_002566742.1 or HMPREF1097_RS21500).
- Water + Nicotinamide adenine dinucleotide + Xanthine -> proton + Nicotinamide adenine dinucleotide - reduced + Urate in the cytosol. Xanthine:NAD+ Oxidoreductase (EC 1.17.1.4), encoded by (HMPREF1097_RS19930 or HMPREF1097_RS16995 or HMPREF1097_RS13570 or HMPREF1097_RS15815 or HMPREF1097_RS21615 or HMPREF1097_RS17790) and (HMPREF1097_RS21610 or HMPREF1097_RS17060 or HMPREF1097_RS12450 or HMPREF1097_RS17845 or HMPREF1097_RS16850 or HMPREF1097_RS17000 or HMPREF1097_RS17825 or HMPREF1097_RS08825 or HMPREF1097_RS25045 or HMPREF1097_RS17795 or HMPREF1097_RS19935 or HMPREF1097_RS15820) and (HMPREF1097_RS17830 or HMPREF1097_RS25040 or HMPREF1097_RS13575 or HMPREF1097_RS15810 or HMPREF1097_RS17785 or HMPREF1097_RS17005 or HMPREF1097_RS08820 or HMPREF1097_RS21620 or HMPREF1097_RS12455 or HMPREF1097_RS17850 or HMPREF1097_RS19925 or HMPREF1097_RS16850 or HMPREF1097_RS17065).
- hydrogenphosphate + Urate-3-ribonucleoside <-> alpha-D-Ribose 1-phosphate + Urate in the cytosol. Urate-3-ribonucleoside:orthophosphate D-ribosyltransferase, encoded by HMPREF1097_RS19190 or WP_002572529.1.
- Water + O2 + Xanthine -> Hydrogen peroxide + Urate in the cytosol. Xanthine:Oxygen Oxidoreductase (EC 1.17.3.2), encoded by WP_002569873.1.
- Allantoin + Water -> allantoate + proton in the cytosol. allantoinase (EC 3.5.2.5), encoded by HMPREF1097_RS25915 or WP_002573368.1 or WP_002573369.1 or HMPREF1097_RS25905.
- Water + IMP -> Inosine + hydrogenphosphate in the cytosol. 5-Nucleotidase (IMP) (EC 3.1.3.5, 3.1.3.99), encoded by HMPREF1097_RS23630 or HMPREF1097_RS09675.
- Nicotinamide adenine dinucleotide + (-)-Ureidoglycolate -> proton + Nicotinamide adenine dinucleotide - reduced + Oxalureate in the cytosol. ureidoglycolate dehydrogenase (EC 1.1.1.154), encoded by (WP_002564592.1 or HMPREF1097_RS25885) or (WP_002564592.1 or HMPREF1097_RS25885).
- Nicotinamide adenine dinucleotide phosphate + (-)-Ureidoglycolate <-> proton + Nicotinamide adenine dinucleotide phosphate - reduced + Oxalureate in the cytosol. (S)-urdglyc[c]:nad[c]P+ oxidoreductase (EC 1.1.1.154), encoded by (HMPREF1097_RS25885 or WP_002564592.1) or (WP_002564592.1 or HMPREF1097_RS25885).

Genes: HMPREF1097_RS20865, HMPREF1097_RS22620, HMPREF1097_RS14105, HMPREF1097_RS21570, HMPREF1097_RS20220, HMPREF1097_RS21665, HMPREF1097_RS03900, HMPREF1097_RS01530, HMPREF1097_RS25915, WP_002573368.1, WP_002573369.1, HMPREF1097_RS25905, HMPREF1097_RS17775, HMPREF1097_RS15800, HMPREF1097_RS08615, HMPREF1097_RS14490, HMPREF1097_RS23630, HMPREF1097_RS09675, WP_002572846.1, WP_002568933.1, WP_002573164.1, HMPREF1097_RS21575, HMPREF1097_RS22430, HMPREF1097_RS24525, HMPREF1097_RS27300, WP_002564592.1, HMPREF1097_RS25885, HMPREF1097_RS19190, WP_002572529.1, HMPREF1097_RS07935, WP_002566742.1, HMPREF1097_RS21500, HMPREF1097_RS19930, HMPREF1097_RS16995, HMPREF1097_RS13570, HMPREF1097_RS15815, HMPREF1097_RS21615, HMPREF1097_RS17790, HMPREF1097_RS21610, HMPREF1097_RS17060, HMPREF1097_RS12450, HMPREF1097_RS17845, HMPREF1097_RS16850, HMPREF1097_RS17000, HMPREF1097_RS17825, HMPREF1097_RS08825, HMPREF1097_RS25045, HMPREF1097_RS17795, HMPREF1097_RS19935, HMPREF1097_RS15820, HMPREF1097_RS17830, HMPREF1097_RS25040, HMPREF1097_RS13575, HMPREF1097_RS15810, HMPREF1097_RS17785, HMPREF1097_RS17005, HMPREF1097_RS08820, HMPREF1097_RS21620, HMPREF1097_RS12455, HMPREF1097_RS17850, HMPREF1097_RS19925, HMPREF1097_RS17065, WP_002569873.1